Glycolysis / Gluconeogenesis in Pseudoflavonifractor capillosus ATCC 29799
Subsystem of 411467.62 (emmamglass/ProbioticsAndWomensHealth), a genome-scale metabolic model of Pseudoflavonifractor capillosus ATCC 29799. It holds 26 reactions and 41 genes.
The model file names no subsystems; reactions are grouped by the subsystem or pathway that their identifiers have in BiGG, VMH, KEGG or MetaCyc, so a group may be only a fragment of its pathway.
Identifiers like pbd:PBOR_06335 are KEGG genes, often of other species, which seem to stand in for this genome's matching genes.

1. ATP:alpha-D-glucose 6-phosphotransferase, EC 2.7.1.1, 2.7.1.2
   ATP + ALPHA-D-GLUCOSE <=> 6-O-phosphonato-alpha-D-glucopyranose + ADP + H+  (cytosol)
   Genes: pbd:PBOR_06335 or fpla:A4U99_14040 or bum:AXG89_10380 or bpx:BUPH_05402 or rgu:A4W93_04245 or plw:D5F53_09795 or aqg:HRU87_04260

2. RXN-6182, EC 5.3.1.9
   6-O-phosphonato-alpha-D-glucopyranose <=> 6-O-phosphonato-beta-D-fructofuranose  (cytosol)
   Genes: fpla:A4U99_02110

3. D-fructose 1,6-diphosphatase, EC 3.1.3.11
   1,6-di-O-phosphonato-beta-D-fructofuranose + H2O <=> 6-O-phosphonato-beta-D-fructofuranose + Phosphate  (cytosol)
   Genes: ibu:IB211_01362c

4. 6-phosphofructokinase, EC 2.7.1.11
   ATP + 6-O-phosphonato-beta-D-fructofuranose <=> ADP + H+ + 1,6-di-O-phosphonato-beta-D-fructofuranose  (cytosol)
   Genes: ibu:IB211_01812 or ibu:IB211_01813c

5. 1,6-Diphosphofructose aldolase, EC 4.1.2.13
   1,6-di-O-phosphonato-beta-D-fructofuranose <=> Glycerone-phosphate + Glyceraldehyde3-phosphate  (cytosol)
   Genes: obj:EIO64_00250

6. Triosephosphate Isomerase, EC 5.3.1.1
   Glyceraldehyde3-phosphate <=> Glycerone-phosphate  (cytosol)
   Genes: fpla:A4U99_02045

7. 3-phosphoglyceraldehyde dehydrogenase, EC 1.2.1.12, 1.2.1.59
   NAD + Phosphate + Glyceraldehyde3-phosphate <=> NADH + H+ + 1,3-Bisphospho-D-glycerate  (cytosol)
   Genes: fpla:A4U99_03655

8. 3-PGK, EC 2.7.2.3
   ATP + 3-Phosphoglycerate <=> 1,3-Bisphospho-D-glycerate + ADP  (cytosol)
   Genes: dsd:GD606_04755 or obj:EIO64_11585

9. Protein-N(pai)-phosphohistidine:sugar N(pai)-phosphotransferase, EC 2.7.1.69
   Protein N-pros-phosphohistidine + ALPHA-D-GLUCOSE <=> Protein histidine + 6-O-phosphonato-alpha-D-glucopyranose  (cytosol)
   Genes: csb:CLSA_c10070 or bpo:BP951000_1914

10. Protein-N(pai)-phosphohistidine:sugar N(pai)-phosphotransferase, EC 2.7.1.69
   Salicin + Protein N-pros-phosphohistidine <=> Salicin-6P + Protein histidine  (cytosol)
   Genes: bpo:BP951000_1914

11. Salicin 6-phosphate glucohydrolase, EC 3.2.1.86
   Salicin-6P + H2O <=> Saligenin + beta-D-Glucose 6-phosphate  (cytosol)
   Genes: cgo:Corgl_1183 or clb:Clo1100_3292

12. Glucokinase, EC 2.7.1.1, 2.7.1.2
   ATP + beta-D-Glucose <=> beta-D-Glucose 6-phosphate + ADP + H+  (cytosol)
   Genes: pbd:PBOR_06335 or fpla:A4U99_14040 or bum:AXG89_10380 or bpx:BUPH_05402 or rgu:A4W93_04245 or plw:D5F53_09795 or aqg:HRU87_04260

13. Arbutin 6-phosphate glucohydrolase, EC 3.2.1.86
   Arbutin-6P + H2O <=> Quinol + beta-D-Glucose 6-phosphate  (cytosol)
   Genes: cgo:Corgl_1183 or clb:Clo1100_3292

14. Glucose-6-Phosphate Isomerase, EC 5.1.3.15, 5.3.1.9
   D-glucose-6-phosphate <=> beta-D-Glucose 6-phosphate  (cytosol)
   Genes: fpla:A4U99_02110

15. Glucose-6-Phosphate Isomerase, EC 5.3.1.9
   beta-D-Glucose 6-phosphate <=> D-fructose-6-phosphate  (cytosol)
   Genes: fpla:A4U99_02110

16. Protein-N(pai)-phosphohistidine:sugar N(pai)-phosphotransferase, EC 2.7.1.69
   Ursin + Protein N-pros-phosphohistidine <=> Arbutin-6P + Protein histidine  (cytosol)
   Genes: bpo:BP951000_1914

17. 2-Phospho-D-glycerate 2,3-phosphomutase, EC 5.4.2.1, 5.4.2.11, 5.4.2.12
   3-Phosphoglycerate <=> 2-Phospho-D-glycerate  (cytosol)
   Genes: hyn:F9K07_04505 or fpla:A4U99_10135 or ibu:IB211_02696c

18. 14-3-2-protein, EC 4.2.1.11
   2-Phospho-D-glycerate <=> H2O + Phosphoenolpyruvate  (cytosol)
   Genes: fpla:A4U99_02055

19. ATP:pyruvate 2-O-phosphotransferase, EC 2.7.1.40
   ADP + Phosphoenolpyruvate + H+ <=> ATP + Pyruvate  (cytosol)
   Genes: mlp:MLM_2537 or ibu:IB211_00842

20. pyruvate synthase, EC 1.2.7.-, 1.2.7.1
   Pyruvate + 2 Oxidizedferredoxin + CoA <=> 2 Reducedferredoxin + CO2 + Acetyl-CoA + H+  (cytosol)
   Genes: cki:Calkr_1085 or fpla:A4U99_17605

21. DIHYDLIPACETRANS-RXN, EC 2.3.1.12
   Dihydrolipoamide + Acetyl-CoA <=> S-Acetyldihydrolipoamide + CoA  (cytosol)
   Genes: por:APT59_12140

22. pyruvate dehydrogenase E1 component alpha subunit, EC 1.2.4.1, 2.2.1.6, 4.1.1.1
   Pyruvate + TPP + H+ => CO2 + 2-Hydroxyethyl-ThPP  (cytosol)
   Genes: ibu:IB211_00681c or fpla:A4U99_13145 or dvm:DvMF_2624

23. Aldose 1-epimerase, EC 5.1.3.3
   D-Glucose <=> beta-D-Glucose  (cytosol)
   Genes: synp:Syn7502_02178 or ibu:IB211_02295c

24. ALCOHOL-DEHYDROG-RXN, EC 1.1.1.1, 1.1.1.71
   Ethanol + NAD <=> NADH + H+ + Acetaldehyde  (cytosol)
   Genes: sbu:SpiBuddy_2716 or bfr:BF1290 or csh:Closa_4287

25. Aldehyde Dehydrogenase, Putative (Aldh), EC 1.2.1.3, 1.2.1.5
   H2O + NAD + Acetaldehyde <=> NADH + Acetate + 2 H+  (cytosol)
   Genes: cpor:BED41_00575 or fpla:A4U99_05100

26. Phosphoglucomutase, EC 5.4.2.2, 5.4.2.5
   Glucose-1-phosphate <=> D-glucose-6-phosphate  (cytosol)
   Genes: salx:SALLE_v1c03860 or fpla:A4U99_13385